Reactions with no subsystem in an organism or community that the file does not name (part 2 of 6)
Subsystem of model_updatedBiggDatabase (BioSystemsUM/bit-analysis), a genome-scale metabolic model of an organism or community that the file does not name. It holds 845 reactions and 540 genes.

- h c H+ + nadph c Nicotinamide adenine dinucleotide phosphate - reduced + ogmeACP c 3-Oxo-glutaryl-[acyl-carrier protein] methyl ester => nadp c Nicotinamide adenine dinucleotide phosphate + hgmeACP c 3-Hydroxyglutaryl-[acyl-carrier protein] methyl ester in the cytosol. h c+nadph c+ogmeACP c→hgmeACP c+nadp c, encoded by NP_215279 or NP_217373 or NP_215460 or NP_215999 or NP_215442 or NP_218047 or NP_215201 or YP_177905 or NP_215283 or NP_216230 or NP_215660 or NP_214998 or NP_215866 or NP_216457 or NP_216444 or NP_218065 or NP_218076 or NP_218066 or NP_214662 or NP_217266 or NP_216518.
- nadph c Nicotinamide adenine dinucleotide phosphate - reduced + hg2 c Mercury charged 2 Hg <=> h c H+ + nadp c Nicotinamide adenine dinucleotide phosphate + hg0 c Mercury (uncharged) in the cytosol. hg2 c+nadph c⇌h c+nadp c+hg0 c, encoded by NP_217229 or NP_217820 or YP_177756 or YP_177910 or NP_214976.
- mpt c Molybdopterin + h c H+ + atp c ATP C10H12N5O13P3 => mptamp c Adenylated molybdopterin + ppi c Diphosphate in the cytosol. atp c+h c+mpt c→mptamp c+ppi c (EC 2.7.7.75), encoded by NP_215380.
- mptamp c Adenylated molybdopterin + moco c Molybdenum cofactor => amp c AMP C10H12N5O7P + cu2 c Copper + bmoco c Bis-molybdenum cofactor in the cytosol. moco c+mptamp c→amp c+bmoco c+cu2 c, encoded by YP_177725 or YP_177776.
- mptamp c Adenylated molybdopterin + 2 h c H+ + mobd c Molybdate => amp c AMP C10H12N5O7P + moco c Molybdenum cofactor + cu2 c Copper + h2o c H2O H2O in the cytosol. 2.0h c+mobd c+mptamp c→amp c+cu2 c+h2o c+moco c, encoded by YP_177725 or YP_177776.
- mptamp c Adenylated molybdopterin + wco c Tungsten binding cofactor => amp c AMP C10H12N5O7P + cu2 c Copper + bwco c Tungsten bispterin cofactor in the cytosol. mptamp c+wco c→amp c+bwco c+cu2 c, encoded by YP_177725 or YP_177776.
- mptamp c Adenylated molybdopterin + 2 h c H+ + tungs c Tungstate => amp c AMP C10H12N5O7P + cu2 c Copper + wco c Tungsten binding cofactor + h2o c H2O H2O in the cytosol. 2.0h c+mptamp c+tungs c→amp c+cu2 c+h2o c+wco c, encoded by YP_177725 or YP_177776.
- 4 h c H+ [cytosol] + nadph c Nicotinamide adenine dinucleotide phosphate - reduced [cytosol] + h2o c H2O H2O [cytosol] + co2 p CO2 CO2 [periplasm] + pq u Plastoquinone [thylakoid] => nadp c Nicotinamide adenine dinucleotide phosphate [cytosol] + 4 h l H+ [lysosome] + pqh2 u Plastoquinol [thylakoid] + hco3 c Bicarbonate [cytosol]. 4.0h c+h2o c+nadph c+co2 p+pq u→hco3 c+nadp c+pqh2 u+4.0h l, no gene assigned.
- pyr c Pyruvate + atp c ATP C10H12N5O13P3 + hco3 c Bicarbonate => pi c Phosphate + adp c ADP C10H12N5O10P2 + h c H+ + oaa c Oxaloacetate in the cytosol. atp c+hco3 c+pyr c→adp c+h c+oaa c+pi c (EC 6.4.1.1), encoded by NP_217483.
- ocACP c Octanoyl-ACP (n-C8:0ACP) + h c H+ + malACP c Malonyl-[acyl-carrier protein] => co2 c CO2 CO2 + ACP c Acyl carrier protein + 3odecACP c 3-Oxodecanoyl-[acyl-carrier protein] in the cytosol. h c+malACP c+ocACP c→3odecACP c+ACP c+co2 c (EC 2.3.1.86), encoded by NP_216761 or NP_216762 or NP_216898 or NP_215696 or NP_217463 or NP_215047.
- h c H+ + nadph c Nicotinamide adenine dinucleotide phosphate - reduced + 3odecACP c 3-Oxodecanoyl-[acyl-carrier protein] <=> nadp c Nicotinamide adenine dinucleotide phosphate + 3hdecACP c (R)-3-Hydroxydecanoyl-[acyl-carrier protein] in the cytosol. 3odecACP c+h c+nadph c⇌3hdecACP c+nadp c (EC 1.1.1.100, 2.3.1.86, 2.3.1.85), encoded by NP_215279 or NP_217373 or NP_217601 or NP_215460 or NP_215442 or NP_218047 or YP_177905 or NP_214998 or NP_216457 or NP_217025 or NP_217690 or NP_218076 or NP_215761 or NP_218019 or NP_215999 or NP_216060 or NP_215201 or NP_215283 or NP_216230 or NP_216645 or NP_215660 or NP_215866 or NP_216444 or NP_216381 or NP_218065 or NP_215566 or NP_218066 or NP_214662 or NP_217266 or NP_216518.
- sucsal c Succinic semialdehyde + h c H+ + nadph c Nicotinamide adenine dinucleotide phosphate - reduced <=> ghb c Gamma-hydroxybutyrate + nadp c Nicotinamide adenine dinucleotide phosphate in the cytosol. h c+nadph c+sucsal c⇌ghb c+nadp c, encoded by NP_215265 or NP_215284.
- 2 h c H+ + nadph c Nicotinamide adenine dinucleotide phosphate - reduced + 1p3h5c c L 1 Pyrroline 3 hydroxy 5 carboxylate C5H6NO3 <=> 4hpro LT c Trans 4 Hydroxy L proline C5H9NO3 + nadp c Nicotinamide adenine dinucleotide phosphate in the cytosol. 2.0h c+nadph c+1p3h5c c⇌nadp c+4hpro LT c (EC 1.5.1.2, 1.5.1.12), encoded by NP_215014.
- h c H+ + nadph c Nicotinamide adenine dinucleotide phosphate - reduced + aacoa c Acetoacetyl-CoA <=> 3hbcoa R c (R)-3-Hydroxybutyryl-CoA + nadp c Nicotinamide adenine dinucleotide phosphate in the cytosol. aacoa c+h c+nadph c⇌nadp c+3hbcoa R c (EC 1.1.1.36), encoded by NP_217373 or NP_215999 or NP_215442 or YP_177905 or NP_215283 or NP_216230 or NP_215660 or NP_215866 or NP_216457 or NP_216444 or NP_218076 or NP_218066 or NP_214662 or NP_217266 or NP_216518.
- nadp c Nicotinamide adenine dinucleotide phosphate + phdp c Phytyl diphosphate + dhna c 1,4-Dihydroxy-2-naphthoate => nadph c Nicotinamide adenine dinucleotide phosphate - reduced + co2 c CO2 CO2 + dmtphllqne c Demethylphylloquinone + ppi c Diphosphate in the cytosol. dhna c+nadp c+phdp c→co2 c+nadph c+ppi c+dmtphllqne c, no gene assigned.
- dmtphllqne c Demethylphylloquinone + amet c S-Adenosyl-L-methionine => ahcys c S-Adenosyl-L-homocysteine + h c H+ + phllqne c Phylloquinone in the cytosol. amet c+dmtphllqne c→ahcys c+h c+phllqne c (EC 2.1.1.163), encoded by YP_177738.
- ahcys c S-Adenosyl-L-homocysteine + h2o c H2O H2O <=> hcys L c L-Homocysteine + adn c Adenosine in the cytosol. ahcys c+h2o c⇌adn c+hcys L c (EC 3.3.1.1), encoded by NP_217765.
- adn c Adenosine + atp c ATP C10H12N5O13P3 => amp c AMP C10H12N5O7P + adp c ADP C10H12N5O10P2 + h c H+ in the cytosol. adn c+atp c→adp c+amp c+h c (EC 2.7.1.20, 2.7.1.74), no gene assigned.
- 2 h c H+ + 2 rdxr c Rubredoxin reduced + 2 no c Nitric oxide => 2 rdxo c Rubredoxin oxidized + h2o c H2O H2O + n2o c Nitrous oxide in the cytosol. 2.0h c+2.0no c+2.0rdxr c→h2o c+n2o c+2.0rdxo c, no gene assigned.
- nadh c Nicotinamide adenine dinucleotide - reduced + 2 rdxo c Rubredoxin oxidized => h c H+ + 2 rdxr c Rubredoxin reduced + nad c Nicotinamide adenine dinucleotide in the cytosol. nadh c+2.0rdxo c→h c+nad c+2.0rdxr c, no gene assigned.
- h c H+ + ggdp c Geranylgeranyl diphosphate C20H33O7P2 + 5 ipdp c Isopentenyl diphosphate => npdp c All-trans-Nonaprenyl diphosphate + 5 ppi c Diphosphate in the cytosol. h c+5.0ipdp c+ggdp c→5.0ppi c+npdp c, encoded by NP_215504 or NP_215076.
- 3 h c H+ + 2 nadph c Nicotinamide adenine dinucleotide phosphate - reduced + preq0 c 7-cyano-7-carbaguanine => 2 nadp c Nicotinamide adenine dinucleotide phosphate + preq1 c 7-aminomethyl-7-deazaguanine in the cytosol. 3.0h c+2.0nadph c+preq0 c→2.0nadp c+preq1 c (EC 1.7.1.13), encoded by NP_215209.
- h c H+ + nadph c Nicotinamide adenine dinucleotide phosphate - reduced + 3omrsACP c 3-Oxotetradecanoyl-[acyl-carrier protein] <=> nadp c Nicotinamide adenine dinucleotide phosphate + 3hmrsACP c (R)-3-Hydroxytetradecanoyl-[acyl-carrier protein] in the cytosol. 3omrsACP c+h c+nadph c⇌3hmrsACP c+nadp c (EC 1.1.1.100, 2.3.1.86, 2.3.1.85), encoded by NP_215279 or NP_217373 or NP_217601 or NP_215460 or NP_215442 or NP_218047 or YP_177905 or NP_214998 or NP_216457 or NP_217025 or NP_217690 or NP_218076 or NP_215761 or NP_218019 or NP_215999 or NP_216060 or NP_215201 or NP_215283 or NP_216230 or NP_216645 or NP_215660 or NP_215866 or NP_216444 or NP_216381 or NP_218065 or NP_215566 or NP_218066 or NP_214662 or NP_217266 or NP_216518.
- sucsal c Succinic semialdehyde + nadp c Nicotinamide adenine dinucleotide phosphate + h2o c H2O H2O => 2 h c H+ + nadph c Nicotinamide adenine dinucleotide phosphate - reduced + succ c Succinate in the cytosol. h2o c+nadp c+sucsal c→2.0h c+nadph c+succ c (EC 1.2.1.79, 1.2.1.16), encoded by NP_215267 or YP_177953 or NP_214972 or NP_214737 or NP_215282 or NP_214748 or NP_214661 or NP_216247 or NP_217374.
- air c 5-amino-1-(5-phospho-D-ribosyl)imidazole + amet c S-Adenosyl-L-methionine <=> co c Carbon monoxide + for c Formate + 2 h c H+ + met L c L-Methionine + 4ampm c 4-Amino-2-methyl-5-phosphomethylpyrimidine + dad 5 c 5'-Deoxyadenosine in the cytosol. air c+amet c⇌4ampm c+dad 5 c+for c+2.0h c+met L c+co c, encoded by NP_214937.
- 4ampm c 4-Amino-2-methyl-5-phosphomethylpyrimidine + atp c ATP C10H12N5O13P3 => adp c ADP C10H12N5O10P2 + 2mahmp c 2-Methyl-4-amino-5-hydroxymethylpyrimidine diphosphate in the cytosol. 4ampm c+atp c→2mahmp c+adp c (EC 2.7.4.7), encoded by NP_214936.
- h2o c H2O H2O + dad 5 c 5'-Deoxyadenosine => 5drib c 5'-deoxyribose + ade c Adenine in the cytosol. dad 5 c+h2o c→5drib c+ade c, no gene assigned.
- for c Formate + thf c 5,6,7,8-Tetrahydrofolate + atp c ATP C10H12N5O13P3 => pi c Phosphate + adp c ADP C10H12N5O10P2 + 10fthf c 10-Formyltetrahydrofolate in the cytosol. atp c+for c+thf c→10fthf c+adp c+pi c (EC 6.3.4.3), no gene assigned.
- h2o c H2O H2O + methf c 5,10-Methenyltetrahydrofolate <=> h c H+ + 10fthf c 10-Formyltetrahydrofolate in the cytosol. h2o c+methf c⇌10fthf c+h c (EC 3.5.4.9, 1.5.1.15), encoded by NP_217873.
- gar c N1-(5-Phospho-D-ribosyl)glycinamide + 10fthf c 10-Formyltetrahydrofolate <=> h c H+ + thf c 5,6,7,8-Tetrahydrofolate + fgam c N2-Formyl-N1-(5-phospho-D-ribosyl)glycinamide in the cytosol. 10fthf c+gar c⇌fgam c+h c+thf c (EC 2.1.2.2), encoded by NP_215471.
- atp c ATP C10H12N5O13P3 + fgam c N2-Formyl-N1-(5-phospho-D-ribosyl)glycinamide + h2o c H2O H2O + gln L c L-Glutamine => pi c Phosphate + adp c ADP C10H12N5O10P2 + fpram c 2-(Formamido)-N1-(5-phospho-D-ribosyl)acetamidine + h c H+ + glu L c L-Glutamate in the cytosol. atp c+fgam c+gln L c+h2o c→adp c+fpram c+glu L c+h c+pi c (EC 6.3.5.3), encoded by YP_177755 and NP_215303 and NP_215318.
- fpram c 2-(Formamido)-N1-(5-phospho-D-ribosyl)acetamidine + atp c ATP C10H12N5O13P3 => pi c Phosphate + adp c ADP C10H12N5O10P2 + 2 h c H+ + air c 5-amino-1-(5-phospho-D-ribosyl)imidazole in the cytosol. atp c+fpram c→adp c+air c+2.0h c+pi c (EC 6.3.3.1), encoded by NP_215324.
- co2 c CO2 CO2 + air c 5-amino-1-(5-phospho-D-ribosyl)imidazole + atp c ATP C10H12N5O13P3 + h2o c H2O H2O <=> pi c Phosphate + adp c ADP C10H12N5O10P2 + 2 h c H+ + 5ca1rpi c 5-Carboxyamino-1-(5-phospho-D-ribosyl)imidazole in the cytosol. air c+atp c+co2 c+h2o c⇌adp c+2.0h c+pi c+5ca1rpi c, encoded by NP_217793.
- 5ca1rpi c 5-Carboxyamino-1-(5-phospho-D-ribosyl)imidazole <=> 5aizc c 5-amino-1-(5-phospho-D-ribosyl)imidazole-4-carboxylate in the cytosol. 5ca1rpi c⇌5aizc c, encoded by NP_217792.
- 5aizc c 5-amino-1-(5-phospho-D-ribosyl)imidazole-4-carboxylate + asp L c L-Aspartate + atp c ATP C10H12N5O13P3 => pi c Phosphate + adp c ADP C10H12N5O10P2 + h c H+ + 25aics c (S)-2-[5-Amino-1-(5-phospho-D-ribosyl)imidazole-4-carboxamido]succinate in the cytosol. 5aizc c+asp L c+atp c→25aics c+adp c+h c+pi c (EC 6.3.2.6), encoded by NP_215294.
- 25aics c (S)-2-[5-Amino-1-(5-phospho-D-ribosyl)imidazole-4-carboxamido]succinate <=> aicar c 5-Amino-1-(5-Phospho-D-ribosyl)imidazole-4-carboxamide + fum c Fumarate in the cytosol. 25aics c⇌aicar c+fum c (EC 4.3.2.2), encoded by NP_215291.
- aicar c 5-Amino-1-(5-Phospho-D-ribosyl)imidazole-4-carboxamide + 10fthf c 10-Formyltetrahydrofolate <=> thf c 5,6,7,8-Tetrahydrofolate + fprica c 5-Formamido-1-(5-phospho-D-ribosyl)imidazole-4-carboxamide in the cytosol. 10fthf c+aicar c⇌fprica c+thf c (EC 2.1.2.3), encoded by NP_215472.
- imp c IMP C10H11N4O8P + h2o c H2O H2O <=> fprica c 5-Formamido-1-(5-phospho-D-ribosyl)imidazole-4-carboxamide in the cytosol. h2o c+imp c⇌fprica c (EC 3.5.4.10, 2.1.2.3), encoded by NP_215472.
- alpro c S Aminomethyldihydrolipoylprotein CH6NS2X + thf c 5,6,7,8-Tetrahydrofolate => dhlpro c Dihydrolipolprotein H2S2X + mlthf c 5,10-Methylenetetrahydrofolate + nh4 c Ammonium in the cytosol. thf c+alpro c→mlthf c+nh4 c+dhlpro c (EC 2.1.2.10), encoded by NP_216727.
- dhlpro c Dihydrolipolprotein H2S2X + nad c Nicotinamide adenine dinucleotide => h c H+ + nadh c Nicotinamide adenine dinucleotide - reduced + lpro c Lipoylprotein S2X in the cytosol. nad c+dhlpro c→h c+nadh c+lpro c (EC 1.8.1.4), encoded by NP_217229 or NP_217820 or YP_177756 or YP_177910 or NP_214976.
- h c H+ + nadph c Nicotinamide adenine dinucleotide phosphate - reduced + mqn8 c Menaquinone 8 => mql8 c Menaquinol 8 + nadp c Nicotinamide adenine dinucleotide phosphate in the cytosol. h c+mqn8 c+nadph c→mql8 c+nadp c, no gene assigned.
- mql8 c Menaquinol 8 + 2 pyr c Pyruvate + dhlplarg c Dihydrolipoyl carrier protein LarG <=> mqn8 c Menaquinone 8 + 2 lac D c D-Lactate + lplarg c Lipoyl carrier protein LarG in the cytosol. mql8 c+2.0pyr c+dhlplarg c⇌2.0lac D c+mqn8 c+lplarg c, no gene assigned.
- nad c Nicotinamide adenine dinucleotide + lac D c D-Lactate <=> h c H+ + nadh c Nicotinamide adenine dinucleotide - reduced + pyr c Pyruvate in the cytosol. lac D c+nad c⇌h c+nadh c+pyr c (EC 1.1.1.28), encoded by NP_215242.
- h c H+ + nadph c Nicotinamide adenine dinucleotide phosphate - reduced + tmrs2eACP c Trans-Tetradec-2-enoyl-[acyl-carrier protein] => nadp c Nicotinamide adenine dinucleotide phosphate + myrsACP c Myristoyl-ACP (n-C14:0ACP) in the cytosol. h c+nadph c+tmrs2eACP c→myrsACP c+nadp c (EC 2.3.1.86), encoded by NP_217373 or NP_215999 or NP_216444 or NP_218047 or NP_215201 or NP_218066 or NP_215283 or NP_216000.
- h c H+ + malACP c Malonyl-[acyl-carrier protein] + myrsACP c Myristoyl-ACP (n-C14:0ACP) => co2 c CO2 CO2 + 3opalmACP c 3-Oxohexadecanoyl-[acyl-carrier protein] + ACP c Acyl carrier protein in the cytosol. h c+malACP c+myrsACP c→3opalmACP c+ACP c+co2 c (EC 2.3.1.86), encoded by NP_216761 or NP_216762 or NP_216898 or NP_215696 or NP_217463 or NP_215047.
- h c H+ + nadph c Nicotinamide adenine dinucleotide phosphate - reduced + 3opalmACP c 3-Oxohexadecanoyl-[acyl-carrier protein] <=> 3hpalmACP c R-3-hydroxypalmitoyl-[acyl-carrier protein] + nadp c Nicotinamide adenine dinucleotide phosphate in the cytosol. 3opalmACP c+h c+nadph c⇌3hpalmACP c+nadp c (EC 1.1.1.100, 2.3.1.86, 2.3.1.85), encoded by NP_215279 or NP_217373 or NP_217601 or NP_215460 or NP_215442 or NP_218047 or YP_177905 or NP_214998 or NP_216457 or NP_217025 or NP_217690 or NP_218076 or NP_215761 or NP_218019 or NP_215999 or NP_216060 or NP_215201 or NP_215283 or NP_216230 or NP_216645 or NP_215660 or NP_215866 or NP_216444 or NP_216381 or NP_218065 or NP_215566 or NP_218066 or NP_214662 or NP_217266 or NP_216518.
- pi c Phosphate + nadp c Nicotinamide adenine dinucleotide phosphate + acg5sa c N-Acetyl-L-glutamate 5-semialdehyde <=> acg5p c N-Acetyl-L-glutamyl 5-phosphate + h c H+ + nadph c Nicotinamide adenine dinucleotide phosphate - reduced in the cytosol. acg5sa c+nadp c+pi c⇌acg5p c+h c+nadph c (EC 1.2.1.38), encoded by NP_216168.
- akg c 2-Oxoglutarate + h c H+ + nadh c Nicotinamide adenine dinucleotide - reduced + gln L c L-Glutamine => 2 glu L c L-Glutamate + nad c Nicotinamide adenine dinucleotide in the cytosol. akg c+gln L c+h c+nadh c→2.0glu L c+nad c (EC 1.4.1.14), encoded by NP_218375 and NP_218376.
- akg c 2-Oxoglutarate + orn c Ornithine <=> glu L c L-Glutamate + glu5sa c L-Glutamate 5-semialdehyde in the cytosol. akg c+orn c⇌glu L c+glu5sa c (EC 2.6.1.13), encoded by NP_216171 or NP_216084 or NP_217105 or NP_217807 or NP_217846.
- glu5sa c L-Glutamate 5-semialdehyde => h c H+ + 1pyr5c c 1-Pyrroline-5-carboxylate + h2o c H2O H2O in the cytosol. glu5sa c→1pyr5c c+h c+h2o c, no gene assigned.
- 2 h c H+ + nadph c Nicotinamide adenine dinucleotide phosphate - reduced + 1pyr5c c 1-Pyrroline-5-carboxylate => pro L c L-Proline + nadp c Nicotinamide adenine dinucleotide phosphate in the cytosol. 1pyr5c c+2.0h c+nadph c→nadp c+pro L c (EC 1.5.1.2), encoded by NP_215014.
- h c H+ + nadph c Nicotinamide adenine dinucleotide phosphate - reduced + 3ooctACP c 3-Oxooctanoyl-[acyl-carrier protein] <=> 3hoctACP c (R)-3-Hydroxyoctanoyl-[acyl-carrier protein] + nadp c Nicotinamide adenine dinucleotide phosphate in the cytosol. 3ooctACP c+h c+nadph c⇌3hoctACP c+nadp c (EC 1.1.1.100, 2.3.1.86, 2.3.1.85), encoded by NP_215279 or NP_217373 or NP_217601 or NP_215460 or NP_215442 or NP_218047 or YP_177905 or NP_214998 or NP_216457 or NP_217025 or NP_217690 or NP_218076 or NP_215761 or NP_218019 or NP_215999 or NP_216060 or NP_215201 or NP_215283 or NP_216230 or NP_216645 or NP_215660 or NP_215866 or NP_216444 or NP_216381 or NP_218065 or NP_215566 or NP_218066 or NP_214662 or NP_217266 or NP_216518.
- nadp c Nicotinamide adenine dinucleotide phosphate + glyald c D-Glyceraldehyde + h2o c H2O H2O <=> 2 h c H+ + nadph c Nicotinamide adenine dinucleotide phosphate - reduced + glyc R c (R)-Glycerate in the cytosol. glyald c+h2o c+nadp c⇌glyc R c+2.0h c+nadph c, encoded by NP_214737 or NP_215282 or NP_214748 or NP_214661.
- glyald c D-Glyceraldehyde + nad c Nicotinamide adenine dinucleotide + h2o c H2O H2O <=> 2 h c H+ + nadh c Nicotinamide adenine dinucleotide - reduced + glyc R c (R)-Glycerate in the cytosol. glyald c+h2o c+nad c⇌glyc R c+2.0h c+nadh c (EC 1.2.1.3), encoded by NP_215267 or YP_177953 or NP_214972 or NP_214737 or NP_215282 or NP_214748 or NP_214661.
- h c H+ + nadh c Nicotinamide adenine dinucleotide - reduced + 2h3oppan c 2-Hydroxy-3-oxopropanoate <=> glyc R c (R)-Glycerate + nad c Nicotinamide adenine dinucleotide in the cytosol. 2h3oppan c+h c+nadh c⇌glyc R c+nad c (EC 1.1.1.60), encoded by NP_215265.
- glyc R c (R)-Glycerate + atp c ATP C10H12N5O13P3 => adp c ADP C10H12N5O10P2 + h c H+ + 2pg c D-Glycerate 2-phosphate in the cytosol. atp c+glyc R c→2pg c+adp c+h c (EC 2.7.1.165, 2.7.1.31), encoded by NP_216721.
- 2pg c D-Glycerate 2-phosphate <=> pep c Phosphoenolpyruvate + h2o c H2O H2O in the cytosol. 2pg c⇌h2o c+pep c (EC 4.2.1.11), encoded by NP_215539.
- uacgam c UDP-N-acetyl-D-glucosamine + pep c Phosphoenolpyruvate => pi c Phosphate + uaccg c UDP-N-acetyl-3-O-(1-carboxyvinyl)-D-glucosamine in the cytosol. pep c+uacgam c→pi c+uaccg c (EC 2.5.1.7), encoded by NP_215831.
- 2 ala D c D-Alanine + atp c ATP C10H12N5O13P3 <=> pi c Phosphate + adp c ADP C10H12N5O10P2 + h c H+ + alaala c D-Alanyl-D-alanine in the cytosol. 2.0ala D c+atp c⇌adp c+alaala c+h c+pi c (EC 6.3.2.4), encoded by NP_217497.
- alaala c D-Alanyl-D-alanine + ugmd c UDP-N-acetylmuramoyl-L-alanyl-D-gamma-glutamyl-meso-2,6-diaminopimelate + atp c ATP C10H12N5O13P3 => pi c Phosphate + adp c ADP C10H12N5O10P2 + h c H+ + ugmda c UDP-N-acetylmuramoyl-L-alanyl-D-glutamyl-meso-2,6-diaminopimeloyl-D-alanyl-D-alanine in the cytosol. alaala c+atp c+ugmd c→adp c+h c+pi c+ugmda c (EC 6.3.2.10), encoded by NP_216673.
- h c H+ + nadh c Nicotinamide adenine dinucleotide - reduced + 3ohcoa c 3-Oxohexanoyl-CoA <=> 3hhcoa c (S)-3-Hydroxyhexanoyl-CoA + nad c Nicotinamide adenine dinucleotide in the cytosol. 3ohcoa c+h c+nadh c⇌3hhcoa c+nad c (EC 1.1.1.211, 1.1.1.35), encoded by NP_214982 or YP_177829.
- 3hhcoa c (S)-3-Hydroxyhexanoyl-CoA <=> hx2coa c Trans-Hex-2-enoyl-CoA + h2o c H2O H2O in the cytosol. 3hhcoa c⇌h2o c+hx2coa c (EC 4.2.1.17, 4.2.1.74), encoded by NP_215988 or NP_215420 or NP_215486 or NP_218033 or NP_215187 or NP_217347 or NP_214736 or NP_217555 or NP_218291 or NP_217195 or NP_214970 or NP_217002 or NP_215586 or NP_215658 or NP_215657 or NP_215062 or YP_177745 or NP_218067.
- nad c Nicotinamide adenine dinucleotide + h2o c H2O H2O + im4act c Imidazole-4-acetaldehyde => 2 h c H+ + nadh c Nicotinamide adenine dinucleotide - reduced + im4ac c Imidazole-4-acetate in the cytosol. h2o c+nad c+im4act c→2.0h c+nadh c+im4ac c (EC 1.2.1.3), encoded by NP_215267 or YP_177953 or NP_214972 or NP_214737 or NP_215282 or NP_214748 or NP_214661.
- h c H+ + nadph c Nicotinamide adenine dinucleotide phosphate - reduced + uaccg c UDP-N-acetyl-3-O-(1-carboxyvinyl)-D-glucosamine => uamr c UDP-N-acetylmuramate + nadp c Nicotinamide adenine dinucleotide phosphate in the cytosol. h c+nadph c+uaccg c→nadp c+uamr c (EC 1.3.1.98), encoded by NP_214996.
- nadp c Nicotinamide adenine dinucleotide phosphate + mlthf c 5,10-Methylenetetrahydrofolate <=> nadph c Nicotinamide adenine dinucleotide phosphate - reduced + methf c 5,10-Methenyltetrahydrofolate in the cytosol. mlthf c+nadp c⇌methf c+nadph c (EC 1.5.1.5), encoded by NP_217873.
- gdpofuc c GDP-4-oxo-L-fucose + h c H+ + nadph c Nicotinamide adenine dinucleotide phosphate - reduced => nadp c Nicotinamide adenine dinucleotide phosphate + gdpfuc c GDP-L-fucose in the cytosol. gdpofuc c+h c+nadph c→gdpfuc c+nadp c (EC 1.1.1.271), encoded by NP_215015 or YP_178015 or NP_216028.
- 0.0558 unagam c Undecaprenyl-diphospho-N-acetylglucosamine-N-acetylmannosamine + 0.0865 kdolipid4cy c KDO-lipid IV A (Synechococcus elongatus 7942) + 0.3128 gdpfuc c GDP-L-fucose => 0.3128 gdp c GDP C10H12N5O11P2 + icolipacy_c_Inner core oligosaccharide lipid A (Synechococcus elongatus 7942) + 0.0558 udcpdp c Undecaprenyl diphosphate in the cytosol. 0.3128gdpfuc c+0.0865kdolipid4cy c+0.0558unagam c→0.3128gdp c+0.0558udcpdp c+icolipacy c, no gene assigned.
- h c H+ + nadh c Nicotinamide adenine dinucleotide - reduced + 2 nadp c Nicotinamide adenine dinucleotide phosphate + 2 flxr c Flavodoxin reduced <=> 2 nadph c Nicotinamide adenine dinucleotide phosphate - reduced + nad c Nicotinamide adenine dinucleotide + 2 flxso c Flavodoxin semi oxidized in the cytosol. 2.0flxr c+h c+nadh c+2.0nadp c⇌2.0flxso c+nad c+2.0nadph c, no gene assigned.
- nad c Nicotinamide adenine dinucleotide + h2o c H2O H2O + e4p c D-Erythrose 4-phosphate => 4pen c 4-Phospho-D-erythronate + 2 h c H+ + nadh c Nicotinamide adenine dinucleotide - reduced in the cytosol. e4p c+h2o c+nad c→2.0h c+nadh c+4pen c, no gene assigned.
- 4pen c 4-Phospho-D-erythronate + nad c Nicotinamide adenine dinucleotide => h c H+ + nadh c Nicotinamide adenine dinucleotide - reduced + 2o3h4pbut c 2-Oxo-3-hydroxy-4-phosphobutanoate in the cytosol. nad c+4pen c→h c+nadh c+2o3h4pbut c, no gene assigned.
- akg c 2-Oxoglutarate + phthr c O-Phospho-4-hydroxy-L-threonine <=> 2o3h4pbut c 2-Oxo-3-hydroxy-4-phosphobutanoate + glu L c L-Glutamate in the cytosol. akg c+phthr c⇌glu L c+2o3h4pbut c, no gene assigned.
- akg c 2-Oxoglutarate + asp L c L-Aspartate <=> glu L c L-Glutamate + oaa c Oxaloacetate in the cytosol. akg c+asp L c⇌glu L c+oaa c (EC 2.6.1.1), encoded by NP_218082 or NP_215399 or NP_214851 or NP_216810 or NP_214589 or NP_215373 or NP_215694.
- glu L c L-Glutamate + uacgamo c UDP-2-acetamido-2-deoxy-alpha-D-ribo-hexopyranos-3-ulose <=> akg c 2-Oxoglutarate + uacgnn c UDP-2-N-acetylglucose-2,3-diamine in the cytosol. glu L c+uacgamo c⇌akg c+uacgnn c, encoded by NP_217919.
- akg c 2-Oxoglutarate + h c H+ => sucsal c Succinic semialdehyde + co2 c CO2 CO2 in the cytosol. akg c+h c→co2 c+sucsal c (EC 4.1.1.71), encoded by NP_214632 or NP_216336 or NP_215368 or YP_177917 or NP_217987.
- h c H+ + nadph c Nicotinamide adenine dinucleotide phosphate - reduced + succoa c Succinyl-CoA <=> sucsal c Succinic semialdehyde + nadp c Nicotinamide adenine dinucleotide phosphate + coa c Coenzyme A in the cytosol. h c+nadph c+succoa c⇌coa c+nadp c+sucsal c (EC 1.2.1.76), encoded by NP_215267 or YP_177953 or NP_214972 or NP_214737 or NP_215282 or NP_214748 or NP_216247 or NP_217374.
- accoa c Acetyl-CoA + btcoa c Butanoyl-CoA <=> 3ohcoa c 3-Oxohexanoyl-CoA + coa c Coenzyme A in the cytosol. accoa c+btcoa c⇌3ohcoa c+coa c (EC 2.3.1.9, 2.3.1.16), encoded by NP_217306 or NP_218073 or NP_218063 or NP_215374 or NP_215839 or NP_214757 or NP_215590.
- adhlam c S-Acetyldihydrolipoamide + coa c Coenzyme A <=> accoa c Acetyl-CoA + dhlam_c_Dihydrolipoamide C8H17NOS2 in the cytosol. coa c+adhlam c⇌accoa c+dhlam c (EC 2.3.1.12, 2.3.1.168), encoded by NP_217011.
- accoa c Acetyl-CoA + gam1p c D-Glucosamine 1-phosphate => h c H+ + acgam1p c N-Acetyl-D-glucosamine 1-phosphate + coa c Coenzyme A in the cytosol. accoa c+gam1p c→acgam1p c+coa c+h c (EC 2.3.1.4, 2.3.1.157), encoded by NP_215534.
- utp c UTP C9H11N2O15P3 + h c H+ + acgam1p c N-Acetyl-D-glucosamine 1-phosphate => uacgam c UDP-N-acetyl-D-glucosamine + ppi c Diphosphate in the cytosol. acgam1p c+h c+utp c→ppi c+uacgam c (EC 2.7.7.23), encoded by NP_215534.
- uacgam c UDP-N-acetyl-D-glucosamine + uagmda c Undecaprenyl-diphospho-N-acetylmuramoyl-L-alanyl-D-glutamyl-meso-2,6-diaminopimeloyl-D-alanyl-D-alanine => uaagmda c Undecaprenyl-diphospho-N-acetylmuramoyl-(N-acetylglucosamine)-L-ala-D-glu-meso-2,6-diaminopimeloyl-D-ala-D-ala + h c H+ + udp c UDP C9H11N2O12P2 in the cytosol. uacgam c+uagmda c→h c+uaagmda c+udp c (EC 2.4.1.227), encoded by NP_216669.
- 2cpr5p c 1-(2-Carboxyphenylamino)-1-deoxy-D-ribulose 5-phosphate + h c H+ => co2 c CO2 CO2 + 3ig3p c C'-(3-Indolyl)-glycerol 3-phosphate + h2o c H2O H2O in the cytosol. 2cpr5p c+h c→3ig3p c+co2 c+h2o c (EC 4.1.1.48), encoded by NP_216127.
- 3ig3p c C'-(3-Indolyl)-glycerol 3-phosphate => g3p c Glyceraldehyde 3-phosphate + indole c Indole in the cytosol. 3ig3p c→g3p c+indole c (EC 4.1.2.8, 4.2.1.20), encoded by NP_216128 and NP_216129.
- dhap c Dihydroxyacetone phosphate <=> g3p c Glyceraldehyde 3-phosphate in the cytosol. dhap c⇌g3p c (EC 5.3.1.1), encoded by NP_215954.
- pi c Phosphate + g3p c Glyceraldehyde 3-phosphate + nad c Nicotinamide adenine dinucleotide <=> 13dpg c 3-Phospho-D-glyceroyl phosphate + h c H+ + nadh c Nicotinamide adenine dinucleotide - reduced in the cytosol. g3p c+nad c+pi c⇌13dpg c+h c+nadh c (EC 1.2.1.59, 1.2.1.12), encoded by NP_215952.
- dhor S c (S)-Dihydroorotate + h2o c H2O H2O <=> h c H+ + cbasp c N-Carbamoyl-L-aspartate in the cytosol. dhor S c+h2o c⇌cbasp c+h c (EC 3.5.2.3), encoded by NP_215897.
- h c H+ + glu L c L-Glutamate => 4abut c 4-Aminobutanoate + co2 c CO2 CO2 in the cytosol. glu L c+h c→4abut c+co2 c (EC 4.1.1.15), encoded by NP_217949.
- 4abut c 4-Aminobutanoate + akg c 2-Oxoglutarate => sucsal c Succinic semialdehyde + glu L c L-Glutamate in the cytosol. 4abut c+akg c→glu L c+sucsal c (EC 2.6.1.19), encoded by NP_216171 or NP_216084 or NP_217105 or NP_217807 or NP_217846.
- glu L c L-Glutamate + 3php c 3-Phosphohydroxypyruvate => pser L c O-Phospho-L-serine + akg c 2-Oxoglutarate in the cytosol. 3php c+glu L c→akg c+pser L c (EC 2.6.1.52), encoded by NP_215399.
- akg c 2-Oxoglutarate + 2 h c H+ + 2 fdxrd c Reduced ferredoxin + gln L c L-Glutamine => 2 glu L c L-Glutamate + 2 fdxo 2 2 c Oxidized ferredoxin in the cytosol. akg c+gln L c+2.0h c+2.0fdxrd c→2.0glu L c+2.0fdxo 2 2 c (EC 1.4.7.1), encoded by NP_218376.
- trnaglu c TRNA (Glu) + glu L c L-Glutamate + atp c ATP C10H12N5O13P3 => amp c AMP C10H12N5O7P + ppi c Diphosphate + glutrna c L-Glutamyl-tRNA(Glu) in the cytosol. atp c+glu L c+trnaglu c→amp c+glutrna c+ppi c (EC 6.1.1.17, 6.1.1.24), encoded by YP_177915.
- h c H+ + nadph c Nicotinamide adenine dinucleotide phosphate - reduced + glutrna c L-Glutamyl-tRNA(Glu) => trnaglu c TRNA (Glu) + nadp c Nicotinamide adenine dinucleotide phosphate + glu1sa c L-Glutamate 1-semialdehyde in the cytosol. glutrna c+h c+nadph c→glu1sa c+nadp c+trnaglu c (EC 1.2.1.70), encoded by NP_215023.
- glu1sa c L-Glutamate 1-semialdehyde <=> 5aop c 5-Amino-4-oxopentanoate in the cytosol. glu1sa c⇌5aop c (EC 5.4.3.8), encoded by NP_216084 or NP_215038.
- 2 5aop c 5-Amino-4-oxopentanoate => h c H+ + ppbng c Porphobilinogen + 2 h2o c H2O H2O in the cytosol. 2.05aop c→h c+2.0h2o c+ppbng c (EC 4.2.1.24), encoded by NP_215026.
- 2 h c H+ + 2 o2 c O2 O2 => h2o2 c Hydrogen peroxide in the cytosol. 2.0h c+2.0o2 c→h2o2 c, encoded by NP_218363.
- h c H+ + nadph c Nicotinamide adenine dinucleotide phosphate - reduced + 3hmop c (R)-3-Hydroxy-3-methyl-2-oxopentanoate => 23dhmp c (R)-2,3-Dihydroxy-3-methylpentanoate + nadp c Nicotinamide adenine dinucleotide phosphate in the cytosol. h c+nadph c+3hmop c→23dhmp c+nadp c, encoded by NP_217517.
- h c H+ + nadph c Nicotinamide adenine dinucleotide phosphate - reduced + 2ahbut c (S)-2-Aceto-2-hydroxybutanoate <=> 23dhmp c (R)-2,3-Dihydroxy-3-methylpentanoate + nadp c Nicotinamide adenine dinucleotide phosphate in the cytosol. 2ahbut c+h c+nadph c⇌23dhmp c+nadp c (EC 1.1.1.86), encoded by NP_217517.
- 23dhmp c (R)-2,3-Dihydroxy-3-methylpentanoate => 3mop c (S)-3-Methyl-2-oxopentanoate + h2o c H2O H2O in the cytosol. 23dhmp c→3mop c+h2o c (EC 4.2.1.9), encoded by NP_214703.
- akg c 2-Oxoglutarate + ile L c L-Isoleucine <=> glu L c L-Glutamate + 3mop c (S)-3-Methyl-2-oxopentanoate in the cytosol. akg c+ile L c⇌3mop c+glu L c (EC 2.6.1.42), encoded by NP_216726.
- akg c 2-Oxoglutarate + 26dap LL c LL-2,6-Diaminoheptanedioate <=> h c H+ + thdp c 2,3,4,5-Tetrahydrodipicolinate + glu L c L-Glutamate + h2o c H2O H2O in the cytosol. 26dap LL c+akg c⇌glu L c+h c+h2o c+thdp c (EC 2.6.1.83), encoded by NP_218082.
- akg c 2-Oxoglutarate + tyr L c L-Tyrosine <=> glu L c L-Glutamate + 34hpp c 3-(4-Hydroxyphenyl)pyruvate in the cytosol. akg c+tyr L c⇌34hpp c+glu L c (EC 2.6.1.57, 2.6.1.5, 2.6.1.1, 2.6.1.9), encoded by NP_218082 or YP_177823 or NP_214851 or NP_216810 or NP_214589 or NP_215373 or NP_218289 or NP_215694.
- akg c 2-Oxoglutarate + val L c L-Valine <=> 3mob c 3-Methyl-2-oxobutanoate + glu L c L-Glutamate in the cytosol. akg c+val L c⇌3mob c+glu L c (EC 2.6.1.6, 2.6.1.42), encoded by NP_216726.
- 3mob c 3-Methyl-2-oxobutanoate + nad c Nicotinamide adenine dinucleotide + coa c Coenzyme A => nadh c Nicotinamide adenine dinucleotide - reduced + ibcoa c Isobutyryl-CoA + co2 c CO2 CO2 in the cytosol. 3mob c+coa c+nad c→co2 c+nadh c+ibcoa c (EC 1.2.1.25), encoded by NP_217012 and NP_217011 and NP_217013 and NP_217229 and NP_217820 and YP_177756 and YP_177910 and NP_214976.
- h c H+ + nadh c Nicotinamide adenine dinucleotide - reduced + dhap c Dihydroxyacetone phosphate => glyc3p c Glycerol 3-phosphate + nad c Nicotinamide adenine dinucleotide in the cytosol. dhap c+h c+nadh c→glyc3p c+nad c (EC 1.1.1.94, 1.1.1.8), encoded by NP_215078 or NP_217498.
- cdpdhdecg c CDP-1,2-dihexadecanoylglycerol + glyc3p c Glycerol 3-phosphate => h c H+ + cmp c CMP C9H12N3O8P + pgp160 c Phosphatidylglycerophosphate (dihexadecanoyl, n-C16:0) in the cytosol. cdpdhdecg c+glyc3p c→cmp c+h c+pgp160 c (EC 2.7.8.5), encoded by NP_217262.
- cmp c CMP C9H12N3O8P + atp c ATP C10H12N5O13P3 <=> adp c ADP C10H12N5O10P2 + cdp c CDP C9H12N3O11P2 in the cytosol. atp c+cmp c⇌adp c+cdp c (EC 2.7.4.25, 2.7.4.14), encoded by NP_216228.
- cdp c CDP C9H12N3O11P2 + trdrd c Reduced thioredoxin => dcdp c DCDP C9H12N3O10P2 + trdox c Oxidized thioredoxin + h2o c H2O H2O in the cytosol. cdp c+trdrd c→dcdp c+h2o c+trdox c (EC 1.17.4.1), encoded by NP_215084.
- dcmp c DCMP C9H12N3O7P + atp c ATP C10H12N5O13P3 <=> adp c ADP C10H12N5O10P2 + dcdp c DCDP C9H12N3O10P2 in the cytosol. atp c+dcmp c⇌adp c+dcdp c (EC 2.7.4.25, 2.7.4.14, 2.7.4.13), encoded by NP_216228.
- dcdp c DCDP C9H12N3O10P2 + atp c ATP C10H12N5O13P3 <=> adp c ADP C10H12N5O10P2 + dctp c DCTP C9H12N3O13P3 in the cytosol. atp c+dcdp c⇌adp c+dctp c (EC 2.7.4.6), encoded by NP_216961.
- dctp c DCTP C9H12N3O13P3 + h2o c H2O H2O => dutp c DUTP C9H11N2O14P3 + nh3 c Ammonia in the cytosol. dctp c+h2o c→dutp c+nh3 c, encoded by NP_214835.
- dudp c DUDP C9H11N2O11P2 + atp c ATP C10H12N5O13P3 <=> adp c ADP C10H12N5O10P2 + dutp c DUTP C9H11N2O14P3 in the cytosol. atp c+dudp c⇌adp c+dutp c (EC 2.7.4.6), encoded by NP_216961.
- dutp c DUTP C9H11N2O14P3 + h2o c H2O H2O => h c H+ + dump c DUMP C9H11N2O8P + ppi c Diphosphate in the cytosol. dutp c+h2o c→dump c+h c+ppi c (EC 3.6.1.9, 3.6.1.23), encoded by NP_217213.
- h c H+ + nadph c Nicotinamide adenine dinucleotide phosphate - reduced + mlthf c 5,10-Methylenetetrahydrofolate + dump c DUMP C9H11N2O8P => nadp c Nicotinamide adenine dinucleotide phosphate + dtmp c DTMP C10H13N2O8P + thf c 5,6,7,8-Tetrahydrofolate in the cytosol. dump c+h c+mlthf c+nadph c→dtmp c+nadp c+thf c (EC 2.1.1.148), encoded by NP_217270.
- icit c Isocitrate + nadp c Nicotinamide adenine dinucleotide phosphate <=> akg c 2-Oxoglutarate + nadph c Nicotinamide adenine dinucleotide phosphate - reduced + co2 c CO2 CO2 in the cytosol. icit c+nadp c⇌akg c+co2 c+nadph c (EC 1.1.1.42), encoded by NP_214580.
- akg c 2-Oxoglutarate + e4hglu c L erythro 4 Hydroxyglutamate C5H8NO5 => glu L c L-Glutamate + 4h2oglt c 4 Hydroxy 2 oxoglutarate C5H4O6 in the cytosol. akg c+e4hglu c→glu L c+4h2oglt c (EC 2.6.1.23), encoded by NP_218082 or NP_214851 or NP_216810 or NP_214589 or NP_215373 or NP_215694.
- asptrna asn c L-Aspartyl-tRNA(Asn) + atp c ATP C10H12N5O13P3 + h2o c H2O H2O + gln L c L-Glutamine <=> asntrna c L-Asparaginyl-tRNA(Asn) + pi c Phosphate + adp c ADP C10H12N5O10P2 + h c H+ + glu L c L-Glutamate in the cytosol. atp c+gln L c+h2o c+asptrna asn c⇌adp c+asntrna c+glu L c+h c+pi c (EC 6.3.5.6), encoded by NP_217525 and NP_217404 and NP_217528 and NP_217527 and NP_216879 and NP_217892 and NP_215779.
- glu L c L-Glutamate + ohpb c 2-Oxo-3-hydroxy-4-phosphobutanoate <=> akg c 2-Oxoglutarate + phthr c O-Phospho-4-hydroxy-L-threonine in the cytosol. glu L c+ohpb c⇌akg c+phthr c (EC 2.6.1.52), encoded by NP_215399.
- glu L c L-Glutamate + glx c Glyoxylate <=> akg c 2-Oxoglutarate + gly c Glycine in the cytosol. glu L c+glx c⇌akg c+gly c (EC 2.6.1.4, 2.6.1.44), encoded by NP_215399.
- akg c 2-Oxoglutarate + leu L c L-Leucine <=> glu L c L-Glutamate + 4mop c 4-Methyl-2-oxopentanoate in the cytosol. akg c+leu L c⇌4mop c+glu L c (EC 2.6.1.6, 2.6.1.42, 2.6.1.67), encoded by NP_216726.
- nad c Nicotinamide adenine dinucleotide + 4mop c 4-Methyl-2-oxopentanoate + coa c Coenzyme A => nadh c Nicotinamide adenine dinucleotide - reduced + co2 c CO2 CO2 + ivcoa c Isovaleryl-CoA in the cytosol. 4mop c+coa c+nad c→co2 c+nadh c+ivcoa c (EC 1.2.1.25), encoded by NP_217012 and NP_217011 and NP_217013 and NP_217229 and NP_217820 and YP_177756 and YP_177910 and NP_214976.
- 6hch1eccoa c 6-Hydroxycyclohex-1-ene-1-carboxyl-CoA + nad c Nicotinamide adenine dinucleotide <=> 5 h c H+ + nadh c Nicotinamide adenine dinucleotide - reduced + 6occhcoa c 6-oxocyclohex-1-ene-1-carboxyl-CoA in the cytosol. nad c+6hch1eccoa c⇌5.0h c+nadh c+6occhcoa c (EC 1.1.1.368), encoded by NP_216775.
- h c H+ + 5fthf c 5-Formyltetrahydrofolate => h2o c H2O H2O + methf c 5,10-Methenyltetrahydrofolate in the cytosol. 5fthf c+h c→h2o c+methf c (EC 2.1.2.10), encoded by NP_216727.
- h c H+ + ps181 c Phosphatidylserine (dioctadec-11-enoyl, n-C18:1) => co2 c CO2 CO2 + pe181 c Phosphatidylethanolamine (dioctadec-11-enoyl, n-C18:1) in the cytosol. h c+ps181 c→co2 c+pe181 c (EC 4.1.1.65), encoded by NP_214951.
- h c H+ + iasp c Iminoaspartate + h2o c H2O H2O => oaa c Oxaloacetate + nh4 c Ammonium in the cytosol. h c+h2o c+iasp c→nh4 c+oaa c, encoded by NP_214762 or NP_216111 or NP_217835 or NP_216068.
- utp c UTP C9H11N2O15P3 + atp c ATP C10H12N5O13P3 + nh4 c Ammonium => pi c Phosphate + adp c ADP C10H12N5O10P2 + 2 h c H+ + ctp c CTP C9H12N3O14P3 in the cytosol. atp c+nh4 c+utp c→adp c+ctp c+2.0h c+pi c (EC 6.3.4.2), encoded by NP_216215.
- ctp c CTP C9H12N3O14P3 + h2o c H2O H2O => utp c UTP C9H11N2O15P3 + nh3 c Ammonia in the cytosol. ctp c+h2o c→utp c+nh3 c, encoded by NP_214835.
- 2 h c H+ + nadh c Nicotinamide adenine dinucleotide - reduced + pyr c Pyruvate + nh3 c Ammonia => nad c Nicotinamide adenine dinucleotide + ala L c L-Alanine + h2o c H2O H2O in the cytosol. 2.0h c+nadh c+pyr c+nh3 c→ala L c+h2o c+nad c, encoded by NP_214669 or NP_217296.
- trnaala c TRNA(Ala) + ala L c L-Alanine + atp c ATP C10H12N5O13P3 => amp c AMP C10H12N5O7P + alatrna c L-Alanyl-tRNA(Ala) + ppi c Diphosphate in the cytosol. ala L c+atp c+trnaala c→alatrna c+amp c+ppi c (EC 6.1.1.7), encoded by NP_217071.
- ala L c L-Alanine <=> ala D c D-Alanine in the cytosol. ala L c⇌ala D c (EC 5.1.1.1), encoded by NP_217940.
- uamr c UDP-N-acetylmuramate + ala L c L-Alanine + atp c ATP C10H12N5O13P3 => pi c Phosphate + adp c ADP C10H12N5O10P2 + h c H+ + uama c UDP-N-acetylmuramoyl-L-alanine in the cytosol. ala L c+atp c+uamr c→adp c+h c+pi c+uama c (EC 6.3.2.8), encoded by NP_216668.
- pan4p c Pantetheine 4'-phosphate + h c H+ + atp c ATP C10H12N5O13P3 => ppi c Diphosphate + dpcoa c Dephospho-CoA in the cytosol. atp c+h c+pan4p c→dpcoa c+ppi c (EC 2.7.7.3), encoded by NP_217481.
- h c H+ + nadph c Nicotinamide adenine dinucleotide phosphate - reduced + t3c11vaceACP c Trans-3-cis-11-vacceoyl-[acyl-carrier protein] => nadp c Nicotinamide adenine dinucleotide phosphate + octeACP c Cis-octadec-11-enoyl-[acyl-carrier protein] (n-C18:1) in the cytosol. h c+nadph c+t3c11vaceACP c→nadp c+octeACP c (EC 1.3.1.10), encoded by NP_217373 or NP_215999 or NP_216444 or NP_218047 or NP_215201 or NP_215283 or NP_216000.
- 23dhmb c (R)-2,3-Dihydroxy-3-methylbutanoate + nadp c Nicotinamide adenine dinucleotide phosphate <=> h c H+ + nadph c Nicotinamide adenine dinucleotide phosphate - reduced + alac S c (S)-2-Acetolactate in the cytosol. 23dhmb c+nadp c⇌alac S c+h c+nadph c (EC 1.1.1.86, 1.1.1.383), encoded by NP_217517.
- h c H+ + nadph c Nicotinamide adenine dinucleotide phosphate - reduced + opmeACP c 3-Oxo-pimeloyl-[acyl-carrier protein] methyl ester => nadp c Nicotinamide adenine dinucleotide phosphate + hpmeACP c 3-Hydroxypimeloyl-[acyl-carrier protein] methyl ester in the cytosol. h c+nadph c+opmeACP c→hpmeACP c+nadp c, encoded by NP_215279 or NP_217373 or NP_215460 or NP_215999 or NP_215442 or NP_218047 or NP_215201 or YP_177905 or NP_215283 or NP_216230 or NP_215660 or NP_214998 or NP_215866 or NP_216457 or NP_216444 or NP_218065 or NP_218076 or NP_218066 or NP_214662 or NP_217266 or NP_216518.
- h c H+ + nadh c Nicotinamide adenine dinucleotide - reduced + fdxr 42 c Ferredoxin (reduced form 4:2) + 2 nadp c Nicotinamide adenine dinucleotide phosphate <=> 2 nadph c Nicotinamide adenine dinucleotide phosphate - reduced + fdxo 42 c Ferredoxin (oxidized form 4:2) + nad c Nicotinamide adenine dinucleotide in the cytosol. h c+nadh c+2.0nadp c+fdxr 42 c⇌nad c+2.0nadph c+fdxo 42 c, no gene assigned.